One subsystem of iSyn706 (extrevaro/CYANICA), a genome-scale metabolic model of an organism or community that the file does not name: 15 reactions.

1. 2-aceto-2-hydroxybutanoate synthase, EC 2.2.1.6
   H+ + Pyruvate + 2-Oxobutanoate -> CO2 + (S)-2-Aceto-2-hydroxybutanoate  (cytoplasm)

2. ketol-acid reductoisomerase (2-Aceto-2-hydroxybutanoate)
   H+ + NADPH + (S)-2-Aceto-2-hydroxybutanoate -> NADP+ + (R)-2,3-Dihydroxy-3-methylpentanoate  (cytoplasm)

3. Dihydroxy-acid dehydratase (2,3-dihydroxy-3-methylpentanoate), EC 4.2.1.9
   (R)-2,3-Dihydroxy-3-methylpentanoate -> H2O + (S)-3-Methyl-2-oxopentanoate  (cytoplasm)

4. isoleucine transaminase, EC 2.6.1.42
   2-Oxoglutarate + L-Isoleucine <-> L-Glutamate + (S)-3-Methyl-2-oxopentanoate  (cytoplasm)

5. leucine transaminase, EC 2.6.1.42, 2.6.1.6, 2.6.1.67
   2-Oxoglutarate + L-Leucine <-> L-Glutamate + 4-Methyl-2-oxopentanoate  (cytoplasm)

6. leucine transaminase (irreversible), EC 2.6.1.42, 2.6.1.6, 2.6.1.67
   L-Glutamate + 4-Methyl-2-oxopentanoate -> 2-Oxoglutarate + L-Leucine  (cytoplasm)

7. valine transaminase, EC 2.6.1.42, 2.6.1.6
   2-Oxoglutarate + L-Valine <-> L-Glutamate + 3-Methyl-2-oxobutanoate  (cytoplasm)

8. Leucyl-tRNA synthetase, EC 6.1.1.4
   ATP + L-Leucine + tRNA(Leu) -> Diphosphate + AMP + L-Leucyl-tRNA(Leu)  (cytoplasm)

9. Isoleucyl-tRNA synthetase, EC 6.1.1.5
   ATP + L-Isoleucine + tRNA(Ile) -> Diphosphate + AMP + L-Isoleucyl-tRNA(Ile)  (cytoplasm)

10. 3-isopropylmalate dehydrogenase reversible, EC 1.1.1.85
   NAD+ + 3-Carboxy-2-hydroxy-4-methylpentanoate -> H+ + NADH + 3-Carboxy-4-methyl-2-oxopentanoate  (cytoplasm)

11. 3-isopropylmalate dehydratase, EC 4.2.1.33
   3-Carboxy-2-hydroxy-4-methylpentanoate <-> H2O + 2-Isopropylmaleate  (cytoplasm)

12. 2-isopropylmalate hydratase, EC 4.2.1.33
   H2O + 2-Isopropylmaleate <-> 3-Carboxy-3-hydroxy-4-methylpentanoate  (cytoplasm)

13. acetohydroxy acid isomeroreductase
   H+ + NADPH + (S)-2-Acetolactate -> NADP+ + (R)-2,3-Dihydroxy-3-methylbutanoate  (cytoplasm)

14. dihydroxy-acid dehydratase (2,3-dihydroxy-3-methylbutanoate), EC 4.2.1.9
   (R)-2,3-Dihydroxy-3-methylbutanoate -> H2O + 3-Methyl-2-oxobutanoate  (cytoplasm)

15. Valyl-tRNA synthetase, EC 6.1.1.9
   ATP + L-Valine + tRNA(Val) -> Diphosphate + AMP + L-Valyl-tRNA(Val)  (cytoplasm)

Subsystem: Valine leucine and isoleucine biosynthesis